Path2Models BMID000000141078: Isoquinoline alkaloid biosynthesis
Organism: Sanguibacter keddieii (strain ATCC 51767 / DSM 10542 / NCFB 3025 / ST-74)
3 reactions and 4 genes.
The model assigns no subsystems; reactions are grouped by the KEGG pathway of their KEGG reaction, so a group may be only a fragment of its pathway. Arrows are two-way because the pipeline did not curate directions.

- 2-oxoglutarate + L-tyrosine zwitterion ⇌ 3-(4-hydroxyphenyl)pyruvate + L-glutamate in the intracellular. L-tyrosine:2-oxoglutarate aminotransferase (EC 2.6.1.1, 2.6.1.5, 2.6.1.57, 2.6.1.9), encoded by Sked_22550 or Sked_35930 or MetaCyc_GHD3_3790_MONOMER. KEGG R00734.
- H(+) + H2O + dioxygen + L-tyrosine zwitterion ⇌ H(+) + NH4(+) + 3-(4-hydroxyphenyl)pyruvate + hydrogen peroxide in the intracellular. L-Tyrosine:oxygen oxidoreductase (deaminating) (EC 1.4.3.2), encoded by Sked_22550 or Sked_35930. KEGG R00729.
- H2O + dopamine + dioxygen ⇌ 3,4-dihydroxyphenylacetaldehyde + NH4(+) + hydrogen peroxide in the intracellular. 4-(2-Aminoethyl)-1,2-benzenediol:oxygen oxidoreductase(deaminating)(flavin-containing) (EC 1.4.3.21, 1.4.3.4, 1.4.3.6, 1.4.9.2), encoded by MetaCyc_GHD3_2619_MONOMER. KEGG R04300.

Genes: Sked_22550, Sked_35930, MetaCyc_GHD3_3790_MONOMER, MetaCyc_GHD3_2619_MONOMER